Pathway: Metabolic pathways - Alteromonas macleodii Black Sea 11 (part 3 of 8)
KEGG pathway amk01100
Organism: Alteromonas macleodii Black Sea 11 (Prokaryotes > Bacteria > other Gammaproteobacteria > Alteromonas)
Derived from the reference map by orthology, which does not show that the pathway is active here.

Pyridoxal phosphate biosynthesis, erythrose-4P => pyridoxal-P (module M00124, complete in this genome)
1) D-Erythrose 4-phosphate <=> 4-Phospho-D-erythronate. D-Erythrose 4-phosphate + NAD+ + H2O <=> 4-Phospho-D-erythronate + NADH + H+ (R01825, EC 1.2.1.72). Catalysed by D-erythrose 4-phosphate dehydrogenase: AMBLS11_03775.
2) 4-Phospho-D-erythronate <=> 2-Oxo-3-hydroxy-4-phosphobutanoate. 4-Phospho-D-erythronate + NAD+ <=> 2-Oxo-3-hydroxy-4-phosphobutanoate + NADH + H+ (R04210, EC 1.1.1.290). Catalysed by erythronate-4-phosphate dehydrogenase: AMBLS11_11500.
3) 2-Oxo-3-hydroxy-4-phosphobutanoate <=> O-Phospho-4-hydroxy-L-threonine. O-Phospho-4-hydroxy-L-threonine + 2-Oxoglutarate <=> 2-Oxo-3-hydroxy-4-phosphobutanoate + L-Glutamate (R05085, EC 2.6.1.52). Catalysed by phosphoserine aminotransferase: AMBLS11_09890.
4) O-Phospho-4-hydroxy-L-threonine <=> 2-Amino-3-oxo-4-phosphonooxybutyrate. O-Phospho-4-hydroxy-L-threonine + NAD+ <=> 2-Amino-3-oxo-4-phosphonooxybutyrate + NADH + H+ (R05681, EC 1.1.1.262). Catalysed by 4-hydroxythreonine-4-phosphate dehydrogenase: AMBLS11_03360.
5) 2-Amino-3-oxo-4-phosphonooxybutyrate <=> 3-Amino-2-oxopropyl phosphate. 2-Amino-3-oxo-4-phosphonooxybutyrate <=> 3-Amino-2-oxopropyl phosphate + CO2 (R07406, EC 1.1.1.262). Catalysed by 4-hydroxythreonine-4-phosphate dehydrogenase: AMBLS11_03360.
6) 3-Amino-2-oxopropyl phosphate <=> Pyridoxine phosphate. 3-Amino-2-oxopropyl phosphate + 1-Deoxy-D-xylulose 5-phosphate <=> Pyridoxine phosphate + Orthophosphate + 2 H2O (R05838, EC 2.6.99.2). Catalysed by pyridoxine 5-phosphate synthase: AMBLS11_03405.
7) Pyridoxine phosphate <=> Pyridoxal phosphate. Pyridoxine phosphate + Oxygen <=> Hydrogen peroxide + Pyridoxal phosphate (R00278, EC 1.4.3.5). Catalysed by pyridoxamine 5'-phosphate oxidase: AMBLS11_07935, AMBLS11_12250.

UDP-MurNAc biosynthesis, Fru-6P => UDP-MurNAc (module M00995, complete in this genome)
1) D-Fructose 6-phosphate <=> D-Glucosamine 6-phosphate. L-Glutamine + D-Fructose 6-phosphate <=> L-Glutamate + D-Glucosamine 6-phosphate (R00768, EC 2.6.1.16). Catalysed by glutamine---fructose-6-phosphate transaminase (isomerizing): AMBLS11_13765, AMBLS11_17775.
2) D-Glucosamine 6-phosphate <=> alpha-D-Glucosamine 1-phosphate. alpha-D-Glucosamine 1-phosphate <=> D-Glucosamine 6-phosphate (R02060, EC 5.4.2.10). Catalysed by phosphoglucosamine mutase: AMBLS11_08545, AMBLS11_16260.
3) alpha-D-Glucosamine 1-phosphate <=> N-Acetyl-alpha-D-glucosamine 1-phosphate. Acetyl-CoA + alpha-D-Glucosamine 1-phosphate <=> CoA + N-Acetyl-alpha-D-glucosamine 1-phosphate (R05332, EC 2.3.1.157). Catalysed by bifunctional UDP-N-acetylglucosamine pyrophosphorylase / glucosamine-1-phosphate N-acetyltransferase: AMBLS11_17790.
4) N-Acetyl-alpha-D-glucosamine 1-phosphate <=> UDP-N-acetyl-alpha-D-glucosamine. UTP + N-Acetyl-alpha-D-glucosamine 1-phosphate <=> Diphosphate + UDP-N-acetyl-alpha-D-glucosamine (R00416, EC 2.7.7.23). Catalysed by bifunctional UDP-N-acetylglucosamine pyrophosphorylase / glucosamine-1-phosphate N-acetyltransferase: AMBLS11_17790.
5) UDP-N-acetyl-alpha-D-glucosamine <=> UDP-N-acetyl-3-(1-carboxyvinyl)-D-glucosamine. Phosphoenolpyruvate + UDP-N-acetyl-alpha-D-glucosamine <=> UDP-N-acetyl-3-(1-carboxyvinyl)-D-glucosamine + Orthophosphate (R00660, EC 2.5.1.7). Catalysed by UDP-N-acetylglucosamine 1-carboxyvinyltransferase: AMBLS11_03655.
6) UDP-N-acetyl-3-(1-carboxyvinyl)-D-glucosamine <=> UDP-N-acetylmuramate. UDP-N-acetylmuramate + NAD+ <=> UDP-N-acetyl-3-(1-carboxyvinyl)-D-glucosamine + NADH + H+ (R03191, EC 1.3.1.98). Catalysed by UDP-N-acetylmuramate dehydrogenase: murB (AMBLS11_16180). Alternatively: UDP-N-acetylmuramate + NADP+ <=> UDP-N-acetyl-3-(1-carboxyvinyl)-D-glucosamine + NADPH + H+ (R03192, EC 1.3.1.98). Catalysed by UDP-N-acetylmuramate dehydrogenase: murB.

Tryptophan biosynthesis, chorismate => tryptophan (module M00023, complete in this genome)
1) Chorismate <=> Anthranilate. Chorismate + Ammonia <=> Anthranilate + Pyruvate + H2O (R00985, EC 4.1.3.27). Catalysed by anthranilate synthase component I: AMBLS11_06540; anthranilate synthase component II: AMBLS11_06535. Alternatively: Chorismate + L-Glutamine <=> Anthranilate + Pyruvate + L-Glutamate (R00986, EC 4.1.3.27). Catalysed by anthranilate synthase component I: AMBLS11_06540; anthranilate synthase component II: AMBLS11_06535.
2) Anthranilate <=> N-(5-Phospho-D-ribosyl)anthranilate. N-(5-Phospho-D-ribosyl)anthranilate + Diphosphate <=> Anthranilate + 5-Phospho-alpha-D-ribose 1-diphosphate (R01073, EC 2.4.2.18). Catalysed by anthranilate phosphoribosyltransferase: AMBLS11_06530.
3) N-(5-Phospho-D-ribosyl)anthranilate <=> 1-(2-Carboxyphenylamino)-1-deoxy-D-ribulose 5-phosphate (R03509, EC 5.3.1.24). Catalysed by indole-3-glycerol phosphate synthase / phosphoribosylanthranilate isomerase: AMBLS11_06525.
4) 1-(2-Carboxyphenylamino)-1-deoxy-D-ribulose 5-phosphate <=> Indoleglycerol phosphate. 1-(2-Carboxyphenylamino)-1-deoxy-D-ribulose 5-phosphate <=> Indoleglycerol phosphate + CO2 + H2O (R03508, EC 4.1.1.48). Catalysed by indole-3-glycerol phosphate synthase / phosphoribosylanthranilate isomerase: AMBLS11_06525.
5) Indoleglycerol phosphate <=> L-Tryptophan. L-Serine + Indoleglycerol phosphate <=> L-Tryptophan + D-Glyceraldehyde 3-phosphate + H2O (R02722, EC 4.2.1.20). Catalysed by tryptophan synthase alpha chain: AMBLS11_06515; tryptophan synthase beta chain: AMBLS11_06520.

Glyoxylate cycle (module M00012, complete in this genome)
1) Acetyl-CoA + Oxaloacetate <=> Citrate. Reaction R00351 (AMBLS11_08885, AMBLS11_14565), as in step 1 of module M00009.
2) Citrate <=> cis-Aconitate. Reaction R01325 (AMBLS11_01705, AMBLS11_03295, AMBLS11_03325), as in step 2 of module M00009.
3) cis-Aconitate <=> Isocitrate. Reaction R01900 (AMBLS11_01705, AMBLS11_03295, AMBLS11_03325), as in step 2 of module M00009.
4) Isocitrate <=> Glyoxylate. Isocitrate <=> Succinate + Glyoxylate (R00479, EC 4.1.3.1). Catalysed by isocitrate/methylisocitrate lyase: AMBLS11_13055.
5) Acetyl-CoA + Glyoxylate <=> (S)-Malate. (S)-Malate + CoA <=> Acetyl-CoA + H2O + Glyoxylate (R00472, EC 2.3.3.9). Catalysed by malate synthase: AMBLS11_13065.
6) (S)-Malate <=> Oxaloacetate. Reaction R00342 (AMBLS11_15970), as in step 10 of module M00009.

Threonine biosynthesis, aspartate => homoserine => threonine (module M00018, complete in this genome)
1) L-Aspartate <=> 4-Phospho-L-aspartate. Reaction R00480 (AMBLS11_03335, thrA), as in step 1 of module M00016.
2) 4-Phospho-L-aspartate <=> L-Aspartate 4-semialdehyde. Reaction R02291 (AMBLS11_06200, AMBLS11_11495), as in step 2 of module M00016.
3) L-Aspartate 4-semialdehyde <=> L-Homoserine. L-Homoserine + NAD+ <=> L-Aspartate 4-semialdehyde + NADH + H+ (R01773, EC 1.1.1.3). Catalysed by bifunctional aspartokinase / homoserine dehydrogenase 1: thrA. Alternatively: L-Homoserine + NADP+ <=> L-Aspartate 4-semialdehyde + NADPH + H+ (R01775, EC 1.1.1.3). Catalysed by bifunctional aspartokinase / homoserine dehydrogenase 1: thrA.
4) L-Homoserine <=> O-Phospho-L-homoserine. ATP + L-Homoserine <=> ADP + O-Phospho-L-homoserine (R01771, EC 2.7.1.39). Catalysed by homoserine kinase: AMBLS11_14330.
5) O-Phospho-L-homoserine <=> L-Threonine. O-Phospho-L-homoserine + H2O <=> L-Threonine + Orthophosphate (R01466, EC 4.2.3.1). Catalysed by threonine synthase: AMBLS11_14325.

Adenine ribonucleotide degradation, AMP => Urate (module M00958, complete in this genome)
1) AMP <=> IMP. Reaction R00181. No gene is listed for this step.
2) IMP <=> Inosine. IMP + H2O <=> Inosine + Orthophosphate (R01126, EC 3.1.3.5, 3.1.3.-). Catalysed by 5'-nucleotidase / UDP-sugar diphosphatase: AMBLS11_02990; GMP/IMP 5'-nucleotidase: AMBLS11_18305.
3) From the substrate of step 1: AMP <=> Adenosine. AMP + H2O <=> Adenosine + Orthophosphate (R00183, EC 3.1.3.5). Catalysed by 5'-nucleotidase / UDP-sugar diphosphatase: AMBLS11_02990.
4) Adenosine <=> Inosine. Adenosine + H2O <=> Inosine + Ammonia (R01560, EC 3.5.4.4). Catalysed by adenosine deaminase: AMBLS11_07235; purine-nucleoside/S-methyl-5'-thioadenosine phosphorylase / adenosine deaminase: AMBLS11_12085.
5) Inosine <=> Hypoxanthine. Inosine + Orthophosphate <=> Hypoxanthine + alpha-D-Ribose 1-phosphate (R01863, EC 2.4.2.1). Catalysed by purine-nucleoside/S-methyl-5'-thioadenosine phosphorylase / adenosine deaminase: AMBLS11_12085; purine/pyrimidine-nucleoside phosphorylase: AMBLS11_05115.
6) Hypoxanthine <=> Xanthine. Hypoxanthine + NAD+ + H2O <=> Xanthine + NADH + H+ (R01768, EC 1.17.1.4). Catalysed by xanthine dehydrogenase YagR molybdenum-binding subunit: AMBLS11_13490; xanthine dehydrogenase YagS FAD-binding subunit: AMBLS11_13485; xanthine dehydrogenase small subunit: AMBLS11_07170; xanthine dehydrogenase large subunit: AMBLS11_07165; xanthine dehydrogenase YagT iron-sulfur-binding subunit: AMBLS11_13480.
7) Xanthine <=> Urate. Xanthine + NAD+ + H2O <=> Urate + NADH + H+ (R02103, EC 1.17.1.4). Catalysed by xanthine dehydrogenase YagR molybdenum-binding subunit: AMBLS11_13490; xanthine dehydrogenase YagS FAD-binding subunit: AMBLS11_13485; xanthine dehydrogenase small subunit: AMBLS11_07170; xanthine dehydrogenase large subunit: AMBLS11_07165; xanthine dehydrogenase YagT iron-sulfur-binding subunit: AMBLS11_13480.

Guanine ribonucleotide biosynthesis, IMP => GDP,GTP (module M00050, complete in this genome)
1) IMP <=> Xanthosine 5'-phosphate. IMP + NAD+ + H2O <=> Xanthosine 5'-phosphate + NADH + H+ (R01130, EC 1.1.1.205). Catalysed by IMP dehydrogenase: AMBLS11_12810.
2) Xanthosine 5'-phosphate <=> GMP. ATP + Xanthosine 5'-phosphate + Ammonia <=> AMP + Diphosphate + GMP (R01230, EC 6.3.5.2). Catalysed by GMP synthase (glutamine-hydrolysing): guaA (AMBLS11_12805). Alternatively: ATP + Xanthosine 5'-phosphate + L-Glutamine + H2O <=> AMP + Diphosphate + GMP + L-Glutamate (R01231, EC 6.3.5.2). Catalysed by GMP synthase (glutamine-hydrolysing): guaA.
3) GMP <=> GDP. ATP + GMP <=> ADP + GDP (R00332, EC 2.7.4.8). Catalysed by guanylate kinase: AMBLS11_00530.
4) GDP <=> GTP. ATP + GDP <=> ADP + GTP (R00330, EC 2.7.4.6). Catalysed by nucleoside-diphosphate kinase: AMBLS11_12880.

Pyrimidine ribonucleotide biosynthesis, UMP => UDP/UTP,CDP/CTP (module M00052, complete in this genome)
1) UMP <=> UDP. ATP + UMP <=> ADP + UDP (R00158, EC 2.7.4.22). Catalysed by uridylate kinase: pyrH (AMBLS11_04565).
2) UDP <=> UTP. ATP + UDP <=> ADP + UTP (R00156, EC 2.7.4.6). Catalysed by nucleoside-diphosphate kinase: AMBLS11_12880.
3) UTP <=> CTP. ATP + UTP + Ammonia <=> ADP + Orthophosphate + CTP (R00571, EC 6.3.4.2). Catalysed by CTP synthase: pyrG (AMBLS11_04260). Alternatively: ATP + UTP + L-Glutamine + H2O <=> ADP + Orthophosphate + CTP + L-Glutamate (R00573, EC 6.3.4.2). Catalysed by CTP synthase: pyrG.
4) CTP <=> CDP. ATP + CDP <=> ADP + CTP (R00570, EC 2.7.4.6). Catalysed by nucleoside-diphosphate kinase: AMBLS11_12880.

NAD biosynthesis, aspartate => quinolinate => NAD (module M00115, complete in this genome)
1) L-Aspartate <=> Iminoaspartate. L-Aspartate + Oxygen <=> Iminoaspartate + Hydrogen peroxide (R00481, EC 1.4.3.16). Catalysed by L-aspartate oxidase: AMBLS11_12550.
2) Iminoaspartate <=> Quinolinate. Quinolinate + 2 H2O + Orthophosphate <=> Iminoaspartate + Glycerone phosphate (R04292, EC 2.5.1.72). Catalysed by quinolinate synthase: AMBLS11_06170.
3) Quinolinate <=> Nicotinate D-ribonucleotide. Nicotinate D-ribonucleotide + Diphosphate + CO2 <=> Quinolinate + 5-Phospho-alpha-D-ribose 1-diphosphate (R03348, EC 2.4.2.19). Catalysed by nicotinate-nucleotide pyrophosphorylase (carboxylating): AMBLS11_13955.
4) Nicotinate D-ribonucleotide <=> Deamino-NAD+. ATP + Nicotinate D-ribonucleotide <=> Diphosphate + Deamino-NAD+ (R03005, EC 2.7.7.18). Catalysed by nicotinate-nucleotide adenylyltransferase: nadD (AMBLS11_08480).
5) Deamino-NAD+ <=> NAD+. ATP + Deamino-NAD+ + Ammonia <=> AMP + Diphosphate + NAD+ (R00189, EC 6.3.1.5). Catalysed by NAD+ synthase: nadE (AMBLS11_12585).

Coenzyme A biosynthesis, pantothenate => CoA (module M00120, complete in this genome)
1) Pantothenate <=> D-4'-Phosphopantothenate. ATP + Pantothenate <=> ADP + D-4'-Phosphopantothenate (R03018, EC 2.7.1.33). Catalysed by type III pantothenate kinase: AMBLS11_16170.
2) D-4'-Phosphopantothenate <=> (R)-4'-Phosphopantothenoyl-L-cysteine. CTP + D-4'-Phosphopantothenate + L-Cysteine <=> CMP + Diphosphate + (R)-4'-Phosphopantothenoyl-L-cysteine (R04231, EC 6.3.2.5). Catalysed by phosphopantothenoylcysteine decarboxylase / phosphopantothenate---cysteine ligase: AMBLS11_00220.
3) (R)-4'-Phosphopantothenoyl-L-cysteine <=> Pantetheine 4'-phosphate. (R)-4'-Phosphopantothenoyl-L-cysteine <=> Pantetheine 4'-phosphate + CO2 (R03269, EC 4.1.1.36). Catalysed by phosphopantothenoylcysteine decarboxylase / phosphopantothenate---cysteine ligase: AMBLS11_00220.
4) Pantetheine 4'-phosphate <=> Dephospho-CoA. ATP + Pantetheine 4'-phosphate <=> Diphosphate + Dephospho-CoA (R03035, EC 2.7.7.3). Catalysed by pantetheine-phosphate adenylyltransferase: coaD (AMBLS11_00270).
5) Dephospho-CoA <=> CoA. ATP + Dephospho-CoA <=> ADP + CoA (R00130, EC 2.7.1.24). Catalysed by dephospho-CoA kinase: coaE (AMBLS11_13975).

Biotin biosynthesis, pimeloyl-ACP/CoA => biotin (module M00123, complete in this genome)
1) Pimeloyl-[acyl-carrier protein] <=> 8-Amino-7-oxononanoate. Pimeloyl-[acyl-carrier protein] + L-Alanine <=> 8-Amino-7-oxononanoate + Acyl-carrier protein + CO2 (R10124, EC 2.3.1.47). Catalysed by 8-amino-7-oxononanoate synthase: AMBLS11_06340.
2) New starting compound: Pimeloyl-CoA <=> 8-Amino-7-oxononanoate. Pimeloyl-CoA + L-Alanine <=> 8-Amino-7-oxononanoate + CoA + CO2 (R03210, EC 2.3.1.47). Catalysed by 8-amino-7-oxononanoate synthase: AMBLS11_06340.
3) 8-Amino-7-oxononanoate <=> 7,8-Diaminononanoate. S-Adenosyl-L-methionine + 8-Amino-7-oxononanoate <=> S-Adenosyl-4-methylthio-2-oxobutanoate + 7,8-Diaminononanoate (R03231, EC 2.6.1.62). Catalysed by adenosylmethionine---8-amino-7-oxononanoate aminotransferase: AMBLS11_06330.
4) 7,8-Diaminononanoate <=> Dethiobiotin. ATP + 7,8-Diaminononanoate + CO2 <=> ADP + Orthophosphate + Dethiobiotin (R03182, EC 6.3.3.3). Catalysed by dethiobiotin synthetase: AMBLS11_06350.
5) Dethiobiotin <=> Biotin. Dethiobiotin + Sulfur donor + 2 S-Adenosyl-L-methionine + 2 e- + 2 H+ <=> Biotin + 2 L-Methionine + 2 5'-Deoxyadenosine (R01078, EC 2.8.1.6). Catalysed by biotin synthase: AMBLS11_06335.

Molybdenum cofactor biosynthesis, GTP => molybdenum cofactor (module M00880, complete in this genome)
1) GTP <=> (8S)-3',8-Cyclo-7,8-dihydroguanosine 5'-triphosphate. GTP + S-Adenosyl-L-methionine + Reduced acceptor <=> (8S)-3',8-Cyclo-7,8-dihydroguanosine 5'-triphosphate + 5'-Deoxyadenosine + L-Methionine + Acceptor (R09394, EC 4.1.99.22). Catalysed by GTP 3',8-cyclase: moaA (AMBLS11_06415).
2) (8S)-3',8-Cyclo-7,8-dihydroguanosine 5'-triphosphate <=> Precursor Z. (8S)-3',8-Cyclo-7,8-dihydroguanosine 5'-triphosphate + H2O <=> Precursor Z + Diphosphate (R11372, EC 4.6.1.17). Catalysed by cyclic pyranopterin monophosphate synthase: AMBLS11_10680.
3) Precursor Z <=> Molybdopterin. Precursor Z + 2 Thiocarboxy-[sulfur-carrier protein] <=> Molybdopterin + 2 Sulfur-carrier protein (R09395, EC 2.8.1.12). Catalysed by molybdopterin synthase catalytic subunit: AMBLS11_10670.
4) Molybdopterin <=> Adenylated molybdopterin. ATP + Molybdopterin <=> Diphosphate + Adenylated molybdopterin (R09726, EC 2.7.7.75). Catalysed by molybdopterin adenylyltransferase: AMBLS11_10685.
5) Adenylated molybdopterin <=> Molybdoenzyme molybdenum cofactor. Adenylated molybdopterin + Molybdate <=> Molybdoenzyme molybdenum cofactor + AMP + H2O (R09735, EC 2.10.1.1). Catalysed by molybdopterin molybdotransferase: AMBLS11_10080.

Adenine ribonucleotide biosynthesis, IMP => ADP,ATP (module M00049, complete in this genome)
1) IMP <=> N6-(1,2-Dicarboxyethyl)-AMP. GTP + IMP + L-Aspartate <=> GDP + Orthophosphate + N6-(1,2-Dicarboxyethyl)-AMP (R01135, EC 6.3.4.4). Catalysed by adenylosuccinate synthase: AMBLS11_02400.
2) N6-(1,2-Dicarboxyethyl)-AMP <=> AMP. N6-(1,2-Dicarboxyethyl)-AMP <=> Fumarate + AMP (R01083, EC 4.3.2.2). Catalysed by adenylosuccinate lyase: AMBLS11_08340.
3) AMP <=> ADP. ATP + AMP <=> 2 ADP (R00127, EC 2.7.4.3). Catalysed by adenylate kinase: AMBLS11_11910.
4) ADP <=> ATP. ATP + NDP <=> ADP + Nucleoside triphosphate (R00331, EC 2.7.4.6). Catalysed by nucleoside-diphosphate kinase: AMBLS11_12880.

CMP-KDO biosynthesis, ribulose-5P => CMP-KDO (module M00063, complete in this genome)
1) D-Ribulose 5-phosphate <=> D-Arabinose 5-phosphate. D-Arabinose 5-phosphate <=> D-Ribulose 5-phosphate (R01530, EC 5.3.1.13). Catalysed by arabinose-5-phosphate isomerase: AMBLS11_03615.
2) D-Arabinose 5-phosphate <=> 3-Deoxy-D-manno-octulosonate 8-phosphate. 3-Deoxy-D-manno-octulosonate 8-phosphate + Orthophosphate <=> Phosphoenolpyruvate + D-Arabinose 5-phosphate + H2O (R03254, EC 2.5.1.55). Catalysed by 2-dehydro-3-deoxyphosphooctonate aldolase (KDO 8-P synthase): AMBLS11_06920.
3) 3-Deoxy-D-manno-octulosonate 8-phosphate <=> 3-Deoxy-D-manno-octulosonate. 3-Deoxy-D-manno-octulosonate 8-phosphate + H2O <=> 3-Deoxy-D-manno-octulosonate + Orthophosphate (R03350, EC 3.1.3.45). Catalysed by 3-deoxy-D-manno-octulosonate 8-phosphate phosphatase (KDO 8-P phosphatase): AMBLS11_03610.
4) 3-Deoxy-D-manno-octulosonate <=> CMP-3-deoxy-D-manno-octulosonate. CTP + 3-Deoxy-D-manno-octulosonate <=> Diphosphate + CMP-3-deoxy-D-manno-octulosonate (R03351, EC 2.7.7.38). Catalysed by 3-deoxy-manno-octulosonate cytidylyltransferase (CMP-KDO synthetase): AMBLS11_08825.

Histidine degradation, histidine => N-formiminoglutamate => glutamate (module M00045, complete in this genome)
1) L-Histidine <=> Urocanate. L-Histidine <=> Urocanate + Ammonia (R01168, EC 4.3.1.3). Catalysed by histidine ammonia-lyase: AMBLS11_04005.
2) Urocanate <=> 4-Imidazolone-5-propanoate. 4-Imidazolone-5-propanoate <=> Urocanate + H2O (R02914, EC 4.2.1.49). Catalysed by urocanate hydratase: AMBLS11_04000.
3) 4-Imidazolone-5-propanoate <=> N-Formimino-L-glutamate. 4-Imidazolone-5-propanoate + H2O <=> N-Formimino-L-glutamate (R02288, EC 3.5.2.7). Catalysed by imidazolonepropionase: AMBLS11_03990.
4) N-Formimino-L-glutamate <=> N-Formyl-L-glutamate. Reaction R02286. No gene is listed for this step.
5) N-Formyl-L-glutamate <=> L-Glutamate. Reaction R00525. No gene is listed for this step.
* Alternative to steps 4-5: N-Formimino-L-glutamate <=> L-Glutamate. N-Formimino-L-glutamate + H2O <=> L-Glutamate + Formamide (R02285, EC 3.5.3.8). Catalysed by formiminoglutamase: AMBLS11_03985.

Entner-Doudoroff pathway, glucose-6P => glyceraldehyde-3P + pyruvate (module M00008, complete in this genome)
1) beta-D-Glucose 6-phosphate <=> D-Glucono-1,5-lactone 6-phosphate. Reaction R02736 (AMBLS11_11040), as in step 1 of module M00004.
2) D-Glucono-1,5-lactone 6-phosphate <=> 6-Phospho-D-gluconate. Reaction R02035 (AMBLS11_11035), as in step 2 of module M00004.
3) 6-Phospho-D-gluconate <=> 2-Dehydro-3-deoxy-6-phospho-D-gluconate. 6-Phospho-D-gluconate <=> 2-Dehydro-3-deoxy-6-phospho-D-gluconate + H2O (R02036, EC 4.2.1.12). Catalysed by phosphogluconate dehydratase: AMBLS11_11030.
4) 2-Dehydro-3-deoxy-6-phospho-D-gluconate <=> D-Glyceraldehyde 3-phosphate + Pyruvate (R05605, EC 4.1.2.14). Catalysed by 2-dehydro-3-deoxyphosphogluconate aldolase / (4S)-4-hydroxy-2-oxoglutarate aldolase: AMBLS11_11020, AMBLS11_11165.

Assimilatory sulfate reduction, sulfate => H2S (module M00176, complete in this genome)
1) Sulfate <=> Adenylyl sulfate. ATP + Sulfate <=> Diphosphate + Adenylyl sulfate (R00529, EC 2.7.7.4). Catalysed by sulfate adenylyltransferase subunit 1: AMBLS11_05785; sulfate adenylyltransferase subunit 2: AMBLS11_05800.
2) Adenylyl sulfate <=> 3'-Phosphoadenylyl sulfate. ATP + Adenylyl sulfate <=> ADP + 3'-Phosphoadenylyl sulfate (R00509, EC 2.7.1.25). Catalysed by adenylylsulfate kinase: AMBLS11_05795.
3) 3'-Phosphoadenylyl sulfate <=> Sulfite. Thioredoxin + 3'-Phosphoadenylyl sulfate <=> Thioredoxin disulfide + Sulfite + Adenosine 3',5'-bisphosphate (R02021, EC 1.8.4.8). Catalysed by phosphoadenosine phosphosulfate reductase: AMBLS11_15565.
4) Sulfite <=> Hydrogen sulfide. Hydrogen sulfide + 3 NADP+ + 3 H2O <=> Sulfite + 3 NADPH + 3 H+ (R00858, EC 1.8.1.2). Catalysed by sulfite reductase (NADPH) flavoprotein alpha-component: AMBLS11_15575, AMBLS11_16905; sulfite reductase (NADPH) hemoprotein beta-component: AMBLS11_15570.

Glycine cleavage system (module M00621, complete in this genome)
1) Glycine + Lipoylprotein <=> [Protein]-S8-aminomethyldihydrolipoyllysine + CO2 (R03425, EC 1.4.4.2). Catalysed by glycine cleavage system P protein (glycine dehydrogenase): AMBLS11_13740.
2) [Protein]-S8-aminomethyldihydrolipoyllysine + Tetrahydrofolate <=> Dihydrolipoylprotein + 5,10-Methylenetetrahydrofolate + Ammonia (R04125, EC 2.1.2.10). Catalysed by glycine cleavage system T protein (aminomethyltransferase): gcvT (AMBLS11_13750).
3) Dihydrolipoylprotein <=> Lipoylprotein. Dihydrolipoylprotein + NAD+ <=> Lipoylprotein + NADH + H+ (R03815, EC 1.8.1.4). Catalysed by dihydrolipoyl dehydrogenase: AMBLS11_13920.
4) From the substrate of step 2: Glycine + Tetrahydrofolate <=> Ammonia + 5,10-Methylenetetrahydrofolate. Glycine + Tetrahydrofolate + NAD+ <=> 5,10-Methylenetetrahydrofolate + Ammonia + CO2 + NADH + H+ (R01221, EC 1.4.1.27). Catalysed by glycine cleavage system P protein (glycine dehydrogenase): AMBLS11_13740; dihydrolipoyl dehydrogenase: AMBLS11_13920; glycine cleavage system T protein (aminomethyltransferase): gcvT; glycine cleavage system H protein: AMBLS11_13745.

Galactose degradation, Leloir pathway, galactose => alpha-D-glucose-1P (module M00632, complete in this genome)
1) D-Galactose <=> alpha-D-Galactose (R10619, EC 5.1.3.3). Catalysed by aldose 1-epimerase: AMBLS11_00920, AMBLS11_18490.
2) alpha-D-Galactose <=> alpha-D-Galactose 1-phosphate. ATP + alpha-D-Galactose <=> ADP + alpha-D-Galactose 1-phosphate (R01092, EC 2.7.1.6). Catalysed by galactokinase: AMBLS11_00930.
3) alpha-D-Galactose 1-phosphate + UDP-glucose <=> UDP-alpha-D-galactose + D-Glucose 1-phosphate. UDP-glucose + alpha-D-Galactose 1-phosphate <=> D-Glucose 1-phosphate + UDP-alpha-D-galactose (R00955, EC 2.7.7.12). Catalysed by UDPglucose--hexose-1-phosphate uridylyltransferase: AMBLS11_00925.
4) UDP-alpha-D-galactose <=> UDP-glucose. UDP-glucose <=> UDP-alpha-D-galactose (R00291, EC 5.1.3.2). Catalysed by UDP-glucose 4-epimerase: AMBLS11_00955, AMBLS11_04390, AMBLS11_04825, AMBLS11_08225.

Leucine biosynthesis, 2-oxoisovalerate => 2-oxoisocaproate (module M00432, complete in this genome)
1) 3-Methyl-2-oxobutanoic acid + Acetyl-CoA <=> alpha-Isopropylmalate. alpha-Isopropylmalate + CoA <=> Acetyl-CoA + 3-Methyl-2-oxobutanoic acid + H2O (R01213, EC 2.3.3.13). Catalysed by 2-isopropylmalate synthase: AMBLS11_04245.
2) alpha-Isopropylmalate => (2R,3S)-3-Isopropylmalate. alpha-Isopropylmalate <=> 2-Isopropylmaleate + H2O (R03968, EC 4.2.1.33). Catalysed by 3-isopropylmalate/(R)-2-methylmalate dehydratase large subunit: AMBLS11_04235; 3-isopropylmalate/(R)-2-methylmalate dehydratase small subunit: leuD (AMBLS11_04230). Then: (2R,3S)-3-Isopropylmalate <=> 2-Isopropylmaleate + H2O (R04001, EC 4.2.1.33). Catalysed by 3-isopropylmalate/(R)-2-methylmalate dehydratase large subunit: AMBLS11_04235; 3-isopropylmalate/(R)-2-methylmalate dehydratase small subunit: leuD.
3) (2R,3S)-3-Isopropylmalate <=> 4-Methyl-2-oxopentanoate. (2R,3S)-3-Isopropylmalate + NAD+ <=> (2S)-2-Isopropyl-3-oxosuccinate + NADH + H+ (R04426, EC 1.1.1.85). Catalysed by 3-isopropylmalate dehydrogenase: AMBLS11_04240. Then: 4-Methyl-2-oxopentanoate + CO2 <=> (2S)-2-Isopropyl-3-oxosuccinate (R01652). Non-enzymatic.

Fatty acid biosynthesis, initiation (module M00082, complete in this genome)
1) Acetyl-CoA <=> Malonyl-CoA. ATP + Acetyl-CoA + HCO3- <=> ADP + Orthophosphate + Malonyl-CoA (R00742, EC 6.4.1.2). Catalysed by acetyl-CoA carboxylase, biotin carboxylase subunit: AMBLS11_18080; acetyl-CoA carboxylase carboxyl transferase subunit alpha: AMBLS11_04630; acetyl-CoA carboxylase carboxyl transferase subunit beta: AMBLS11_11480; acetyl-CoA carboxylase biotin carboxyl carrier protein: AMBLS11_18075.
2) Malonyl-CoA <=> Malonyl-[acyl-carrier protein]. Malonyl-CoA + Acyl-carrier protein <=> CoA + Malonyl-[acyl-carrier protein] (R01626, EC 2.3.1.39). Catalysed by [acyl-carrier-protein] S-malonyltransferase: AMBLS11_07890.
3) From the substrate of step 1: Acetyl-CoA <=> Acetyl-[acyl-carrier protein]. Reaction R01624. No gene is listed for this step.
4) Acetyl-[acyl-carrier protein] + Malonyl-[acyl-carrier protein] <=> Acetoacetyl-[acp]. Reaction R04355 (AMBLS11_11525, AMBLS11_07905), as in step 1 of module M00083.
* Alternative to steps 3-4: Acetyl-CoA + Malonyl-[acyl-carrier protein] <=> Acetoacetyl-[acp]. Acetyl-CoA + Malonyl-[acyl-carrier protein] <=> Acetoacetyl-[acp] + CoA + CO2 (R10707, EC 2.3.1.180). Catalysed by 3-oxoacyl-[acyl-carrier-protein] synthase III: AMBLS11_07885.

dTDP-L-Rha biosynthesis, Glc-1P => dTDP-L-Rha (module M00793, complete in this genome)
1) D-Glucose 1-phosphate <=> dTDP-glucose. dTTP + D-Glucose 1-phosphate <=> Diphosphate + dTDP-glucose (R02328, EC 2.7.7.24). Catalysed by glucose-1-phosphate thymidylyltransferase: AMBLS11_16255.
2) dTDP-glucose <=> dTDP-4-oxo-6-deoxy-D-glucose. dTDP-glucose <=> dTDP-4-oxo-6-deoxy-D-glucose + H2O (R06513, EC 4.2.1.46). Catalysed by dTDP-glucose 4,6-dehydratase: AMBLS11_16240.
3) dTDP-4-oxo-6-deoxy-D-glucose <=> dTDP-4-dehydro-beta-L-rhamnose (R06514, EC 5.1.3.13). Catalysed by dTDP-4-dehydrorhamnose 3,5-epimerase: AMBLS11_16250.
4) dTDP-4-dehydro-beta-L-rhamnose <=> dTDP-L-rhamnose. dTDP-L-rhamnose + NADP+ <=> dTDP-4-dehydro-beta-L-rhamnose + NADPH + H+ (R02777, EC 1.1.1.133). Catalysed by dTDP-4-dehydrorhamnose reductase: AMBLS11_16245.

Glycogen biosynthesis, glucose-1P => glycogen/starch (module M00854, complete in this genome)
1) D-Glucose 1-phosphate <=> UDP-glucose. UTP + D-Glucose 1-phosphate <=> Diphosphate + UDP-glucose (R00289, EC 2.7.7.9). Catalysed by UTP--glucose-1-phosphate uridylyltransferase: AMBLS11_04445.
2) UDP-glucose <=> Amylose. Reaction R00292. No gene is listed for this step.
3) From the substrate of step 1: D-Glucose 1-phosphate <=> ADP-glucose. ATP + D-Glucose 1-phosphate <=> Diphosphate + ADP-glucose (R00948, EC 2.7.7.27). Catalysed by glucose-1-phosphate adenylyltransferase: AMBLS11_04505, glgC (AMBLS11_07615).
4) ADP-glucose <=> Amylose. ADP-glucose + Amylose <=> ADP + Amylose (R02421, EC 2.4.1.21). Catalysed by starch synthase: glgA (AMBLS11_01075).
5) Amylose <=> Starch (R02110, EC 2.4.1.18). Catalysed by 1,4-alpha-glucan branching enzyme: AMBLS11_10995.

Lipoic acid biosynthesis, plants and bacteria, octanoyl-ACP => dihydrolipoyl-E2/H (module M00881, complete in this genome)
1) Octanoyl-[acp] <=> [Lipoyl-carrier protein E2]-N6-octanoyl-L-lysine. Octanoyl-[acp] + Lipoyl-carrier protein E2 <=> [Lipoyl-carrier protein E2]-N6-octanoyl-L-lysine + Acyl-carrier protein (R12427, EC 2.3.1.181). Catalysed by lipoyl(octanoyl) transferase: AMBLS11_08440.
2) [Lipoyl-carrier protein E2]-N6-octanoyl-L-lysine <=> Enzyme N6-(dihydrolipoyl)lysine. [Lipoyl-carrier protein E2]-N6-octanoyl-L-lysine + [Fe-S] cluster scaffold protein carrying a [4Fe-4S]2+ cluster + 2 S-Adenosyl-L-methionine + 2 Reduced [2Fe-2S] ferredoxin + 8 H+ <=> Enzyme N6-(dihydrolipoyl)lysine + [Fe-S] cluster scaffold protein + 2 Hydrogen sulfide + 4 Fe2+ + 2 L-Methionine + 2 5'-Deoxyadenosine + 2 Oxidized [2Fe-2S] ferredoxin (R12423, EC 2.8.1.8). Catalysed by lipoyl synthase: AMBLS11_08435.
3) From the substrate of step 1: Octanoyl-[acp] <=> [Glycine cleavage system H]-N6-octanoyl-L-lysine. Octanoyl-[acp] + Glycine cleavage system H <=> [Glycine cleavage system H]-N6-octanoyl-L-lysine + Acyl-carrier protein (R12428, EC 2.3.1.181). Catalysed by lipoyl(octanoyl) transferase: AMBLS11_08440.
4) [Glycine cleavage system H]-N6-octanoyl-L-lysine <=> Dihydrolipoylprotein. [Glycine cleavage system H]-N6-octanoyl-L-lysine + [Fe-S] cluster scaffold protein carrying a [4Fe-4S]2+ cluster + 2 S-Adenosyl-L-methionine + 2 Reduced [2Fe-2S] ferredoxin + 8 H+ <=> Dihydrolipoylprotein + [Fe-S] cluster scaffold protein + 2 Hydrogen sulfide + 4 Fe2+ + 2 L-Methionine + 2 5'-Deoxyadenosine + 2 Oxidized [2Fe-2S] ferredoxin (R12424, EC 2.8.1.8). Catalysed by lipoyl synthase: AMBLS11_08435.

Guanine ribonucleotide degradation, GMP => Urate (module M00959, complete in this genome)
1) GMP <=> Guanosine. GMP + H2O <=> Guanosine + Orthophosphate (R01227, EC 3.1.3.5, 3.1.3.-). Catalysed by 5'-nucleotidase / UDP-sugar diphosphatase: AMBLS11_02990; GMP/IMP 5'-nucleotidase: AMBLS11_18305.
2) Guanosine <=> Guanine. Guanosine + Orthophosphate <=> Guanine + alpha-D-Ribose 1-phosphate (R02147, EC 2.4.2.1). Catalysed by purine-nucleoside/S-methyl-5'-thioadenosine phosphorylase / adenosine deaminase: AMBLS11_12085; purine/pyrimidine-nucleoside phosphorylase: AMBLS11_05115.
3) Guanine <=> Xanthine. Guanine + H2O <=> Xanthine + Ammonia (R01676, EC 3.5.4.3). Catalysed by guanine deaminase: AMBLS11_07145.
4) Xanthine <=> Urate. Reaction R02103 (AMBLS11_13490, AMBLS11_13485, AMBLS11_07170, AMBLS11_07165, AMBLS11_13480), as in step 7 of module M00958.

Serine biosynthesis, glycerate-3P => serine (module M00020, complete in this genome)
1) 3-Phospho-D-glycerate <=> 3-Phosphonooxypyruvate. 3-Phospho-D-glycerate + NAD+ <=> 3-Phosphonooxypyruvate + NADH + H+ (R01513, EC 1.1.1.95). Catalysed by D-3-phosphoglycerate dehydrogenase / 2-oxoglutarate reductase: AMBLS11_13875.
2) 3-Phosphonooxypyruvate <=> O-Phospho-L-serine. O-Phospho-L-serine + 2-Oxoglutarate <=> 3-Phosphonooxypyruvate + L-Glutamate (R04173, EC 2.6.1.52). Catalysed by phosphoserine aminotransferase: AMBLS11_09890.
3) O-Phospho-L-serine <=> L-Serine. O-Phospho-L-serine + H2O <=> L-Serine + Orthophosphate (R00582, EC 3.1.3.3). Catalysed by phosphoserine phosphatase: AMBLS11_12235.

Proline biosynthesis, glutamate => proline (module M00015, complete in this genome)
1) L-Glutamate <=> L-Glutamyl 5-phosphate. ATP + L-Glutamate <=> ADP + L-Glutamyl 5-phosphate (R00239, EC 2.7.2.11). Catalysed by glutamate 5-kinase: AMBLS11_08615, AMBLS11_18745.
2) L-Glutamyl 5-phosphate <=> L-Glutamate 5-semialdehyde. L-Glutamate 5-semialdehyde + Orthophosphate + NADP+ <=> L-Glutamyl 5-phosphate + NADPH + H+ (R03313, EC 1.2.1.41). Catalysed by glutamate-5-semialdehyde dehydrogenase: AMBLS11_08620.
3) L-Glutamate 5-semialdehyde <=> (S)-1-Pyrroline-5-carboxylate. L-Glutamate 5-semialdehyde <=> (S)-1-Pyrroline-5-carboxylate + H2O (R03314). Non-enzymatic.
4) (S)-1-Pyrroline-5-carboxylate <=> L-Proline. L-Proline + NADP+ <=> (S)-1-Pyrroline-5-carboxylate + NADPH + H+ (R01251, EC 1.5.1.2). Catalysed by pyrroline-5-carboxylate reductase: AMBLS11_14225.

Betaine biosynthesis, choline => betaine (module M00555, complete in this genome)
1) Choline <=> Betaine aldehyde. Choline + Acceptor <=> Betaine aldehyde + Reduced acceptor (R01025, EC 1.1.99.1). Catalysed by choline dehydrogenase: AMBLS11_13375.
2) Betaine aldehyde <=> Betaine. Betaine aldehyde + NAD+ + H2O <=> Betaine + NADH + 2 H+ (R02565, EC 1.2.1.8). Catalysed by betaine-aldehyde dehydrogenase: AMBLS11_13370. Alternatively: Betaine aldehyde + NADP+ + H2O <=> Betaine + NADPH + 2 H+ (R02566, EC 1.2.1.8). Catalysed by betaine-aldehyde dehydrogenase: AMBLS11_13370.
